Drug metabolism - cytochrome P450 in Lactobacillus sp. UMNPBX18
Subsystem of Lactobacillus sp. UMNPBX18 (Tjmoutinho/Lactobacillus), a genome-scale metabolic model of Lactobacillus sp. UMNPBX18. It holds 3 reactions and 3 genes.
The model file names no subsystems; reactions are grouped by the subsystem or pathway that their identifiers have in BiGG, VMH, KEGG or MetaCyc, so a group may be only a fragment of its pathway.

- NAD + 4-Hydroxy-5-phenyltetrahydro-1,3-oxazin-2-one ⇌ NADH + H+ + 5-Phenyl-1,3-oxazinane-2,4-dione in the cytosol. 4-hydroxy-5-phenyltetrahydro-1,3-oxazin-2-one:NAD+ oxidoreductase (EC 1.1.1.1), encoded by 2042029_._3_._peg_._1335 or 2042029_._3_._peg_._2217 or 2042029_._3_._peg_._513.
- NADH + H+ + Aldophosphamide ⇌ NAD + Alcophosphamide in the cytosol. alcophosphamide:NAD+ oxidoreductase (EC 1.1.1.1), encoded by 2042029_._3_._peg_._1335 or 2042029_._3_._peg_._2217 or 2042029_._3_._peg_._513.
- NAD + 2-Phenyl-1,3-propanediol monocarbamate ⇌ NADH + H+ + 3-Carbamoyl-2-phenylpropionaldehyde in the cytosol. 2-phenyl-1,3-propanediol monocarbamate:NAD+ oxidoreductase (EC 1.1.1.1), encoded by 2042029_._3_._peg_._1335 or 2042029_._3_._peg_._2217 or 2042029_._3_._peg_._513.